One subsystem of EMBL GEMs Rhizobium leguminosarum OV483, a genome-scale metabolic model of Rhizobium leguminosarum OV483: 5 reactions and 5 genes.
The model file names no subsystems; reactions are grouped by the subsystem or pathway that their identifiers have in BiGG, VMH, KEGG or MetaCyc, so a group may be only a fragment of its pathway.

1. Adenosine 5'-phosphosulfate reductase;, EC 1.8.4.10
   Adenosine 5'-phosphosulfate + Reduced thioredoxin -> AMP + 2 H+ + Sulfite + Oxidized thioredoxin  (cytosol)
   Genes: WP_037059969.1

2. Sulfite reductase (NADPH2), EC 1.8.1.2
   5 H+ + 3 NADPH + Sulfite -> 3 H2O + Hydrogen sulfide + 3 NADP+  (cytosol)
   Genes: WP_037061572.1 and WP_037068816.1

3. FMNH2 dependent monooxygenase
   Reduced FMN + O2 + Taurine -> Aminoacetaldehyde + FMN + H+ + H2O + Sulfite  (cytosol)
   Genes: WP_037061191.1

4. Aminoacetaldehyde oxidation
   Aminoacetaldehyde + H2O + NAD+ -> Glycine + 2 H+ + NADH  (cytosol)
   Genes: WP_037058486.1

5. Metanesulfonate reductase  NADPH2, EC 1.8.2.2
   3 H2O + 3 NADP+ + Methanethiol <-> 4 H+ + Methanesulfonate + 3 NADPH  (cytosol)

Subsystem: Sulfur metabolism